One subsystem of Prokaryote_Universal (emmamglass/reconstructor), a genome-scale metabolic model of an organism or community that the file does not name: 285 reactions (part 1 of 2).
The model file names no subsystems; reactions are grouped by the subsystem or pathway that their identifiers have in BiGG, VMH, KEGG or MetaCyc, so a group may be only a fragment of its pathway.

reaction | equation | compartment | EC | gene rule | PMID
Alpha,Alpha'-Trehalose-6-Mycolate:Alpha,Alpha'-Trehalose-6-Mycolate 6'-Mycolyltransferase | 2 alpha,alpha'-Trehalose 6-mycolate <-> TRHL + alpha,alpha'-Trehalose 6,6'-bismycolate | cytosol | 2.3.1.122, EC-2.3.1.122 | - | -
trehalose-cis-methoxy-mono-mycolate O-mycolyltransferase | 2 trehalose-cis-methoxy-mono-mycolate <-> TRHL + trehalose-cis-methoxy-di-mycolate | cytosol | 2.3.1.- | - | -
trehalose-cis-methoxy-mono-mycolate O-mycolyltransferase | 2 trehalose-cis-methoxy-mono-mycolate <-> TRHL + trehalose-cis-methoxy-di-mycolate | cytosol | 2.3.1.- | - | -
trehalose-trans-methoxy-mono-mycolate O-mycolyltransferase | 2 trehalose-trans-methoxy-mono-mycolate <-> TRHL + trehalose-trans-methoxy-di-mycolate | cytosol | 2.3.1.- | - | -
trehalose-trans-methoxy-mono-mycolate O-mycolyltransferase | 2 trehalose-trans-methoxy-mono-mycolate <-> TRHL + trehalose-trans-methoxy-di-mycolate | cytosol | 2.3.1.- | - | -
trehalose-cis-keto-mono-mycolate O-mycolyltransferase | 2 trehalose-cis-keto-mono-mycolate <-> TRHL + trehalose-cis-keto-di-mycolate | cytosol | 2.3.1.- | - | -
trehalose-cis-keto-mono-mycolate O-mycolyltransferase | 2 trehalose-cis-keto-mono-mycolate <-> TRHL + trehalose-cis-keto-di-mycolate | cytosol | 2.3.1.- | - | -
trehalose-trans-keto-mono-mycolate O-mycolyltransferase | 2 trehalose-trans-keto-mono-mycolate <-> TRHL + trehalose-trans-keto-di-mycolate | cytosol | 2.3.1.- | - | -
trehalose-trans-keto-mono-mycolate O-mycolyltransferase | 2 trehalose-trans-keto-mono-mycolate <-> TRHL + trehalose-trans-keto-di-mycolate | cytosol | 2.3.1.- | - | -
trehalose-mono-mycolate transport | H2O [extracellular] + ATP [cytosol] + Cpd1G-1344 [extracellular] -> ADP [cytosol] + Phosphate [cytosol] + H+ [cytosol] + Cpd1G-1344 [cytosol] | several | 3.6.3.- | - | -
3-oxo-arachidoyl-[acp] reductase | NADPH + H+ + 3-oxo-arachidoyl-ACPs <-> NADP + (3R-hydroxyeicosanoylpantetheine)-L-serine(1-) residue | cytosol | 2.3.1.- | - | -
3-hydroxyarchidoyl-[acp] dehydrase | (3R-hydroxyeicosanoylpantetheine)-L-serine(1-) residue <-> H2O + a (2E)-icos-2-enoyl-[acp] | cytosol | 2.3.1.- | - | -
trans-eicos-2-enoyl-[acyl-carrier protein] reductase (NADPH, B-specific) | NADH + H+ + a (2E)-icos-2-enoyl-[acp] <-> NAD + Arachidoyl-ACPs | cytosol | 2.3.1.- | - | -
3-oxo-behenoyl-[acp] synthase | H+ + Malonyl-CoA + Arachidoyl-ACPs <-> CoA + CO2 + 3-oxo-behenoyl-ACPs | cytosol | 2.3.1.- | - | -
3-oxo-behenoyl-[acyl-carrier protein] reductase | NADPH + H+ + 3-oxo-behenoyl-ACPs <-> NADP + R-3-hydroxybehenoyl-ACPs | cytosol | 1.1.1.100 | - | -
3-hydroxybehenoyl-[acyl-carrier protein] dehydratase | R-3-hydroxybehenoyl-ACPs <-> H2O + a (2E)-docos-2-enoyl-[acp] | cytosol | - | - | -
Trans-Docos-2-Enoyl-[Acyl-Carrier Protein] Reductase | a (2E)-docos-2-enoyl-[acp] <-> a (3Z)-docos-3-enoyl-[acp] | cytosol | - | - | -
rxn41485_c | Malonyl-acyl-carrierprotein- + a (3Z)-docos-3-enoyl-[acp] <-> CO2 + ACP + a (5Z)-3-oxotetracos-5-enoyl-[acp] | cytosol | 2.3.1.cu | - | -
Cis,Cis-Delta19,37-3-Oxo-C56:2-[Acyl-Carrier Protein] Synthase | Malonyl-acyl-carrierprotein- + a cis,cis-delta17,35-C54:2-[acp] <-> CO2 + ACP + a cis,cis-delta19,37-3-oxo-C56:2-[acp] | cytosol | 2.3.1.cv | - | -
Cis,Cis-Delta5,23-3-Oxo-C42:2-[Acyl-Carrier Protein] Synthase | Malonyl-acyl-carrierprotein- + a cis,cis-delta3,21-C40:2-[acp] <-> CO2 + ACP + a cis,cis-delta5,23-3-oxo-C42:2-[acp] | cytosol | - | - | -
Cis,Cis-Delta15,33-3-Oxo-C52:2-[Acyl-Carrier Protein] Synthase | Malonyl-acyl-carrierprotein- + a cis,cis-delta13,31-C50:2-[acp] <-> CO2 + ACP + a cis,cis-delta15,33-3-oxo-C52:2-[acp] | cytosol | - | - | -
Cis-Delta9-3-Oxo-C28:1-[Acyl-Carrier Protein] Synthase | Malonyl-acyl-carrierprotein- + a (7Z)-hexacos-7-enoyl-[acp] <-> CO2 + ACP + a (9Z)-3-oxooctacos-9-enoyl-[acp] | cytosol | - | - | -
Cis,Cis-Delta21,39-3-Oxo-C58:2-[Acyl-Carrier Protein] Synthase | Malonyl-acyl-carrierprotein- + a cis,cis-delta19-37-C56:2-[acp] <-> CO2 + ACP + a cis,cis-delta21,39-3-oxo-C58:2-[acp] | cytosol | - | - | -
Cis-Delta13-3-Oxo-C32:1-[Acyl-Carrier Protein] Synthase | Malonyl-acyl-carrierprotein- + a cis-delta11-C30:1-[acp] <-> CO2 + ACP + a cis-delta13-3-oxo-C32:1-[acp] | cytosol | - | - | -
Cis,Cis-Delta11,23-3-Oxo-C42:2-[Acyl-Carrier Protein] Synthase | Malonyl-acyl-carrierprotein- + a cis,cis-delta9,21-C40:2-[acp] <-> CO2 + ACP + a cis,cis-delta11,23-3-oxo-C42:2-[acp] | cytosol | - | - | -
Cis,Cis-Delta11,29-3-Oxo-C48:2-[Acyl-Carrier Protein] Synthase | Malonyl-acyl-carrierprotein- + a cis,cis-delta9,27-C46:2-[acp] <-> CO2 + ACP + a cis,cis-delta11,29-3-oxo-C48:2-[acp] | cytosol | - | - | -
Cis,Cis-Delta5,17-3-Oxo-C36:2-[Acyl-Carrier Protein] Synthase | Malonyl-acyl-carrierprotein- + a cis,cis-delta3,15-C34:2-[acp] <-> CO2 + ACP + a cis,cis-delta5,17-3-oxo-C36:2-[acp] | cytosol | - | - | -
Cis,Cis-Delta13,31-3-Oxo-C50:2-[Acyl-Carrier Protein] Synthase | Malonyl-acyl-carrierprotein- + a cis,cis-delta11,29-C48:2-[acp] <-> CO2 + ACP + a cis,cis-delta13,31-3-oxo-C50:2-[acp] | cytosol | - | - | -
Cis-Delta17-3-Oxo-C36:1-[Acyl-Carrier Protein] Synthase | Malonyl-acyl-carrierprotein- + a cis-delta15-C34:1-[acp] <-> CO2 + ACP + a cis-delta17-3-oxo-C36:1-[acp] | cytosol | - | - | -
Cis-Delta21-3-Oxo-C40:1-[Acyl-Carrier Protein] Synthase | Malonyl-acyl-carrierprotein- + a cis-delta19-C38:1-[acp] <-> CO2 + ACP + a cis-delta21-3-oxo-C40:1-[acp] | cytosol | - | - | -
Cis-Delta19-3-Oxo-C38:1-[Acyl-Carrier Protein] Synthase | Malonyl-acyl-carrierprotein- + a cis-delta17-C36:1-[acp] <-> CO2 + ACP + a cis-delta19-3-oxo-C38:1-[acp] | cytosol | - | - | -
Cis,Cis-Delta19,31-3-Oxo-C50:2-[Acyl-Carrier Protein] Synthase | Malonyl-acyl-carrierprotein- + a cis,cis-delta17,29-C48:2-[acp] <-> CO2 + ACP + a cis,cis-delta19,31-3-oxo-C50:2-[acp] | cytosol | - | - | -
Cis,Cis-Delta13,25-3-Oxo-C44:2-[Acyl-Carrier Protein] Synthase | Malonyl-acyl-carrierprotein- + a cis,cis-delta11,23-C42:2-[acp] <-> CO2 + ACP + a cis,cis-delta13,25-3-oxo-C44:2-[acp] | cytosol | - | - | -
Cis,Cis-Delta9,21-3-Oxo-C40:2-[Acyl-Carrier Protein] Synthase | Malonyl-acyl-carrierprotein- + a cis,cis-delta7,19-C38:2-[acp] <-> CO2 + ACP + a cis,cis-delta9,21-3-oxo-C40:2-[acp] | cytosol | - | - | -
Cis,Cis-Delta7,19-3-Oxo-C38:2-[Acyl-Carrier Protein] Synthase | Malonyl-acyl-carrierprotein- + a cis,cis-delta5,17-C36:2-[acp] <-> CO2 + ACP + a cis,cis-delta7,19-3-oxo-C38:2-[acp] | cytosol | - | - | -
Cis,Cis-Delta9,27-3-Oxo-C46:2-[Acyl-Carrier Protein] Synthase | Malonyl-acyl-carrierprotein- + a cis,cis-delta7,25-C44:2-[acp] <-> CO2 + ACP + a cis,cis-delta9,27-3-oxo-C46:2-[acp] | cytosol | - | - | -
Cis-Delta7-3-Oxo-C26:1-[Acyl-Carrier Protein] Synthase | Malonyl-acyl-carrierprotein- + a (5Z)-tetracos-5-enoyl-[acp] <-> CO2 + ACP + a (7Z)-3-oxohexacos-7-enoyl-[acp] | cytosol | - | - | -
Cis,Cis-Delta7,25-3-Oxo-C44:2-[Acyl-Carrier Protein] Synthase | Malonyl-acyl-carrierprotein- + a cis,cis-delta5,23-C42:2-[acp] <-> CO2 + ACP + a cis,cis-delta7,25-3-oxo-C44:2-[acp] | cytosol | - | - | -
Cis,Cis-Delta17,29-3-Oxo-C48:2-[Acyl-Carrier Protein] Synthase | Malonyl-acyl-carrierprotein- + a cis,cis-delta15,27-C46:2-[acp] <-> CO2 + ACP + a cis,cis-delta17,29-3-oxo-C48:2-[acp] | cytosol | - | - | -
Cis-Delta11-3-Oxo-C30:1-[Acyl-Carrier Protein] Synthase | Malonyl-acyl-carrierprotein- + a cis-delta9-C28:1-[acp] <-> CO2 + ACP + a cis-delta11-3-oxo-C30:1-[acp] | cytosol | - | - | -
Cis-Delta15-3-Oxo-C34:1-[Acyl-Carrier Protein] Synthase | Malonyl-acyl-carrierprotein- + a cis-delta13-C32:1-[acp] <-> CO2 + ACP + a cis-delta15-3-oxo-C34:1-[acp] | cytosol | - | - | -
Cis,Cis-Delta15,27-3-Oxo-C46:2-[Acyl-Carrier Protein] Synthase | Malonyl-acyl-carrierprotein- + a cis,cis-delta13,25-C44:2-[acp] <-> CO2 + ACP + a cis,cis-delta15,27-3-oxo-C46:2-[acp] | cytosol | - | - | -
Cis,Cis-Delta17,35-3-Oxo-C54:2-[Acyl-Carrier Protein] Synthase | Malonyl-acyl-carrierprotein- + a cis,cis-delta15,33-C52:2-[acp] <-> CO2 + ACP + a cis,cis-delta17,35-3-oxo-C54:2-[acp] | cytosol | - | - | -
cis,cis-delta17,35-3-oxo-C54:2-[acyl-carrier protein] reductase | NADPH + H+ + a cis,cis-delta17,35-3-oxo-C54:2-[acp] <-> NADP + a cis,cis-delta 17,35-3-hydroxy-C54:2-[acyl-carrier-protein] | cytosol | 1.1.1.100 | - | -
cis,cis-delta17,35-3-hydroxyC54:2-[acyl-carrier protein] dehydratase | a cis,cis-delta 17,35-3-hydroxy-C54:2-[acyl-carrier-protein] <-> H2O + a trans-delta2-cis,cis-delta17,35-C54:3-[acp] | cytosol | - | - | -
Trans-Delta2-Cis,Cis-Delta17,35-C54:3-[Acyl-Carrier Protein] Reductase (Nadph, B-Specific) | NADH + H+ + a trans-delta2-cis,cis-delta17,35-C54:3-[acp] <-> NAD + a cis,cis-delta17,35-C54:2-[acp] | cytosol | 1.3.1.10 | - | -
Trans-Delta2-Cis,Cis-Delta17,35-C54:3-[Acyl-Carrier Protein] Reductase (Nadph, B-Specific) | NADH + H+ + a trans-delta2-cis,cis-delta17,35-C54:3-[acp] <-> NAD + a cis,cis-delta17,35-C54:2-[acp] | cytosol | 1.3.1.10 | - | -
cis,cis-delta17,35-3-oxo-C54:2-[acyl-carrier protein] reductase | NADPH + H+ + a cis,cis-delta17,35-3-oxo-C54:2-[acp] <-> NADP + a cis,cis-delta 17,35-3-hydroxy-C54:2-[acyl-carrier-protein] | cytosol | 1.1.1.100 | - | -
cis,cis-delta17,35-3-oxo-C54:2-[acyl-carrier protein] reductase | NADPH + H+ + a cis,cis-delta17,35-3-oxo-C54:2-[acp] <-> NADP + a cis,cis-delta 17,35-3-hydroxy-C54:2-[acyl-carrier-protein] | cytosol | 1.1.1.100 | - | -
cis,cis-delta17,35-3-oxo-C54:2-[acyl-carrier protein] reductase | NADPH + H+ + a cis,cis-delta17,35-3-oxo-C54:2-[acp] <-> NADP + a cis,cis-delta 17,35-3-hydroxy-C54:2-[acyl-carrier-protein] | cytosol | 1.1.1.100 | - | -
cis,cis-delta15,27-3-oxo-C46:2-[acyl-carrier protein] reductase | NADPH + H+ + a cis,cis-delta15,27-3-oxo-C46:2-[acp] <-> NADP + a cis,cis-delta15,27-3-hydroxyC46:2-[acp] | cytosol | 1.1.1.100 | - | -
3-cis,cis-delta15,27-3-hydroxyC46:2-[acyl-carrier protein] dehydratase | a cis,cis-delta15,27-3-hydroxyC46:2-[acp] <-> H2O + a trans-delta2-cis,cis-delta15,27-C46:3-[acp] | cytosol | - | - | -
Trans-Delta2-Cis,Cis-Delta15,27-C46:3-[Acyl-Carrier Protein] Reductase (Nadph, B-Specific) | NADH + H+ + a trans-delta2-cis,cis-delta15,27-C46:3-[acp] <-> NAD + a cis,cis-delta15,27-C46:2-[acp] | cytosol | 1.3.1.10 | - | -
Trans-Delta2-Cis,Cis-Delta15,27-C46:3-[Acyl-Carrier Protein] Reductase (Nadph, B-Specific) | NADH + H+ + a trans-delta2-cis,cis-delta15,27-C46:3-[acp] <-> NAD + a cis,cis-delta15,27-C46:2-[acp] | cytosol | 1.3.1.10 | - | -
cis,cis-delta15,27-3-oxo-C46:2-[acyl-carrier protein] reductase | NADPH + H+ + a cis,cis-delta15,27-3-oxo-C46:2-[acp] <-> NADP + a cis,cis-delta15,27-3-hydroxyC46:2-[acp] | cytosol | 1.1.1.100 | - | -
cis,cis-delta15,27-3-oxo-C46:2-[acyl-carrier protein] reductase | NADPH + H+ + a cis,cis-delta15,27-3-oxo-C46:2-[acp] <-> NADP + a cis,cis-delta15,27-3-hydroxyC46:2-[acp] | cytosol | 1.1.1.100 | - | -
cis,cis-delta15,27-3-oxo-C46:2-[acyl-carrier protein] reductase | NADPH + H+ + a cis,cis-delta15,27-3-oxo-C46:2-[acp] <-> NADP + a cis,cis-delta15,27-3-hydroxyC46:2-[acp] | cytosol | 1.1.1.100 | - | -
cis-delta15-3-oxo-C34:1-[acyl-carrier protein] reductase | NADPH + H+ + a cis-delta15-3-oxo-C34:1-[acp] <-> NADP + a cis-delta15-3-hydroxyC34:1-[acp] | cytosol | 1.1.1.100 | - | -
cis-delta15-3-hydroxyC34:1-[acyl-carrier protein] dehydratase | a cis-delta15-3-hydroxyC34:1-[acp] <-> H2O + a trans-delta2-cis-delta15-C34:2-[acp] | cytosol | - | - | -
trans-delta2-cis-delta15-C34:2-[acyl-carrier protein] reductase (NADPH, B-specific) | NADH + H+ + a trans-delta2-cis-delta15-C34:2-[acp] <-> NAD + a cis-delta15-C34:1-[acp] | cytosol | 1.3.1.10 | - | -
trans-delta2-cis-delta15-C34:2-[acyl-carrier protein] reductase (NADPH, B-specific) | NADH + H+ + a trans-delta2-cis-delta15-C34:2-[acp] <-> NAD + a cis-delta15-C34:1-[acp] | cytosol | 1.3.1.10 | - | -
Trans-Delta2-Cis-Delta15-C34:2-[Acyl-Carrier Protein] Reductase | a trans-delta2-cis-delta15-C34:2-[acp] <-> a cis,cis-delta3,15-C34:2-[acp] | cytosol | - | - | -
cis-delta15-3-oxo-C34:1-[acyl-carrier protein] reductase | NADPH + H+ + a cis-delta15-3-oxo-C34:1-[acp] <-> NADP + a cis-delta15-3-hydroxyC34:1-[acp] | cytosol | 1.1.1.100 | - | -
cis-delta15-3-oxo-C34:1-[acyl-carrier protein] reductase | NADPH + H+ + a cis-delta15-3-oxo-C34:1-[acp] <-> NADP + a cis-delta15-3-hydroxyC34:1-[acp] | cytosol | 1.1.1.100 | - | -
cis-delta15-3-oxo-C34:1-[acyl-carrier protein] reductase | NADPH + H+ + a cis-delta15-3-oxo-C34:1-[acp] <-> NADP + a cis-delta15-3-hydroxyC34:1-[acp] | cytosol | 1.1.1.100 | - | -
cis-delta11-3-oxo-C30:1-[acyl-carrier protein] reductase | NADPH + H+ + a cis-delta11-3-oxo-C30:1-[acp] <-> NADP + a cis-delta11-3-hydroxyC30:1-[acp] | cytosol | 1.1.1.100 | - | -
cis-delta11-3-hydroxyC30:1-[acyl-carrier protein] dehydratase | a cis-delta11-3-hydroxyC30:1-[acp] <-> H2O + a trans-delta2-cis-delta11-C30:2-[acp] | cytosol | - | - | -
Trans-Delta2-Cis-Delta11-C30:2[Acyl-Carrier Protein] Reductase (Nadh, B-Specific) | NADH + H+ + a trans-delta2-cis-delta11-C30:2-[acp] <-> NAD + a cis-delta11-C30:1-[acp] | cytosol | 1.3.1.10 | - | -
Trans-Delta2-Cis-Delta11-C30:2[Acyl-Carrier Protein] Reductase (Nadh, B-Specific) | NADH + H+ + a trans-delta2-cis-delta11-C30:2-[acp] <-> NAD + a cis-delta11-C30:1-[acp] | cytosol | 1.3.1.10 | - | -
cis-delta11-3-oxo-C30:1-[acyl-carrier protein] reductase | NADPH + H+ + a cis-delta11-3-oxo-C30:1-[acp] <-> NADP + a cis-delta11-3-hydroxyC30:1-[acp] | cytosol | 1.1.1.100 | - | -
cis-delta11-3-oxo-C30:1-[acyl-carrier protein] reductase | NADPH + H+ + a cis-delta11-3-oxo-C30:1-[acp] <-> NADP + a cis-delta11-3-hydroxyC30:1-[acp] | cytosol | 1.1.1.100 | - | -
cis-delta11-3-oxo-C30:1-[acyl-carrier protein] reductase | NADPH + H+ + a cis-delta11-3-oxo-C30:1-[acp] <-> NADP + a cis-delta11-3-hydroxyC30:1-[acp] | cytosol | 1.1.1.100 | - | -
cis,cis-delta17,29-3-oxo-C48:2-[acyl-carrier protein] reductase | NADPH + H+ + a cis,cis-delta17,29-3-oxo-C48:2-[acp] <-> NADP + a cis,cis-delta 17,29-3-hydroxy C48:2-[acyl-carrier-protein] | cytosol | 1.1.1.100 | - | -
3-cis,cis-delta17,29-3-hydroxyC48:2-[acyl-carrier protein] dehydratase | a cis,cis-delta 17,29-3-hydroxy C48:2-[acyl-carrier-protein] <-> H2O + a trans-delta2-cis,cis-delta17,29-C48:3-[acp] | cytosol | 4.2.1.M2 | - | -
Trans-Delta2-Cis,Cis-Delta17,29-C48:3-[Acyl-Carrier Protein] Reductase (Nadph, B-Specific) | NADH + H+ + a trans-delta2-cis,cis-delta17,29-C48:3-[acp] <-> NAD + a cis,cis-delta17,29-C48:2-[acp] | cytosol | 1.3.1.10 | - | -
Trans-Delta2-Cis,Cis-Delta17,29-C48:3-[Acyl-Carrier Protein] Reductase (Nadph, B-Specific) | NADH + H+ + a trans-delta2-cis,cis-delta17,29-C48:3-[acp] <-> NAD + a cis,cis-delta17,29-C48:2-[acp] | cytosol | 1.3.1.10 | - | -
cis,cis-delta17,29-3-oxo-C48:2-[acyl-carrier protein] reductase | NADPH + H+ + a cis,cis-delta17,29-3-oxo-C48:2-[acp] <-> NADP + a cis,cis-delta 17,29-3-hydroxy C48:2-[acyl-carrier-protein] | cytosol | 1.1.1.100 | - | -
cis,cis-delta17,29-3-oxo-C48:2-[acyl-carrier protein] reductase | NADPH + H+ + a cis,cis-delta17,29-3-oxo-C48:2-[acp] <-> NADP + a cis,cis-delta 17,29-3-hydroxy C48:2-[acyl-carrier-protein] | cytosol | 1.1.1.100 | - | -
cis,cis-delta17,29-3-oxo-C48:2-[acyl-carrier protein] reductase | NADPH + H+ + a cis,cis-delta17,29-3-oxo-C48:2-[acp] <-> NADP + a cis,cis-delta 17,29-3-hydroxy C48:2-[acyl-carrier-protein] | cytosol | 1.1.1.100 | - | -
cis,cis-delta7,25-3-oxo-C44:2-[acyl-carrier protein] reductase | NADPH + H+ + a cis,cis-delta7,25-3-oxo-C44:2-[acp] <-> NADP + a cis,cis-delta7,25-3-hydroxyC44:2-[acp] | cytosol | 1.1.1.100 | - | -
3-cis,cis-delta7,25-3-hydroxyC44:2-[acyl-carrier protein] dehydratase | a cis,cis-delta7,25-3-hydroxyC44:2-[acp] <-> H2O + a trans-delta2-cis,cis-delta7,25-C44:3-[acp] | cytosol | - | - | -
Trans-Delta2-Cis,Cis-Delta7,25-C44:3-[Acyl-Carrier Protein] Reductase (Nadph, B-Specific) | NADH + H+ + a trans-delta2-cis,cis-delta7,25-C44:3-[acp] <-> NAD + a cis,cis-delta7,25-C44:2-[acp] | cytosol | 1.3.1.10 | - | -
Trans-Delta2-Cis,Cis-Delta7,25-C44:3-[Acyl-Carrier Protein] Reductase (Nadph, B-Specific) | NADH + H+ + a trans-delta2-cis,cis-delta7,25-C44:3-[acp] <-> NAD + a cis,cis-delta7,25-C44:2-[acp] | cytosol | 1.3.1.10 | - | -
cis,cis-delta7,25-3-oxo-C44:2-[acyl-carrier protein] reductase | NADPH + H+ + a cis,cis-delta7,25-3-oxo-C44:2-[acp] <-> NADP + a cis,cis-delta7,25-3-hydroxyC44:2-[acp] | cytosol | 1.1.1.100 | - | -
cis,cis-delta7,25-3-oxo-C44:2-[acyl-carrier protein] reductase | NADPH + H+ + a cis,cis-delta7,25-3-oxo-C44:2-[acp] <-> NADP + a cis,cis-delta7,25-3-hydroxyC44:2-[acp] | cytosol | 1.1.1.100 | - | -
cis,cis-delta7,25-3-oxo-C44:2-[acyl-carrier protein] reductase | NADPH + H+ + a cis,cis-delta7,25-3-oxo-C44:2-[acp] <-> NADP + a cis,cis-delta7,25-3-hydroxyC44:2-[acp] | cytosol | 1.1.1.100 | - | -
cis-delta7-3-oxo-C26:1-[acyl-carrier protein] reductase | NADPH + H+ + a (7Z)-3-oxohexacos-7-enoyl-[acp] <-> NADP + a (3R,7Z)-3-hydroxyhexacos-7-enoyl-[acp] | cytosol | 1.1.1.100 | - | -
cis-delta7-3-hydroxyC26:1-[acyl-carrier protein] dehydratase | a (3R,7Z)-3-hydroxyhexacos-7-enoyl-[acp] <-> H2O + a (2E,7Z)-hexacosa-2,7-dienoyl-[acp] | cytosol | 4.2.1.M1 | - | -
Trans-Delta2-Cis-Delta7-C26:2-[Acyl-Carrier Protein] Reductase (Nadh, B-Specific) | NADH + H+ + a (2E,7Z)-hexacosa-2,7-dienoyl-[acp] <-> NAD + a (7Z)-hexacos-7-enoyl-[acp] | cytosol | 1.3.1.10 | - | -
Trans-Delta2-Cis-Delta7-C26:2-[Acyl-Carrier Protein] Reductase (Nadh, B-Specific) | NADH + H+ + a (2E,7Z)-hexacosa-2,7-dienoyl-[acp] <-> NAD + a (7Z)-hexacos-7-enoyl-[acp] | cytosol | 1.3.1.10 | - | -
cis-delta7-3-oxo-C26:1-[acyl-carrier protein] reductase | NADPH + H+ + a (7Z)-3-oxohexacos-7-enoyl-[acp] <-> NADP + a (3R,7Z)-3-hydroxyhexacos-7-enoyl-[acp] | cytosol | 1.1.1.100 | - | -
cis-delta7-3-oxo-C26:1-[acyl-carrier protein] reductase | NADPH + H+ + a (7Z)-3-oxohexacos-7-enoyl-[acp] <-> NADP + a (3R,7Z)-3-hydroxyhexacos-7-enoyl-[acp] | cytosol | 1.1.1.100 | - | -
cis-delta7-3-oxo-C26:1-[acyl-carrier protein] reductase | NADPH + H+ + a (7Z)-3-oxohexacos-7-enoyl-[acp] <-> NADP + a (3R,7Z)-3-hydroxyhexacos-7-enoyl-[acp] | cytosol | 1.1.1.100 | - | -
cis,cis-delta9,27-3-oxo-C46:2-[acyl-carrier protein] reductase | NADPH + H+ + a cis,cis-delta9,27-3-oxo-C46:2-[acp] <-> NADP + a cis,cis-delta9,27-3-hydroxyC46:2-[acp] | cytosol | 1.1.1.100 | - | -
3-cis,cis-delta9,27-3-hydroxyC46:2-[acyl-carrier protein] dehydratase | a cis,cis-delta9,27-3-hydroxyC46:2-[acp] <-> H2O + a trans-delta2-cis,cis-delta9,27-C46:3-[acp] | cytosol | - | - | -
Trans-Delta2-Cis,Cis-Delta9,27-C46:3-[Acyl-Carrier Protein] Reductase (Nadph, B-Specific) | NADH + H+ + a trans-delta2-cis,cis-delta9,27-C46:3-[acp] <-> NAD + a cis,cis-delta9,27-C46:2-[acp] | cytosol | 1.3.1.10 | - | -
Trans-Delta2-Cis,Cis-Delta9,27-C46:3-[Acyl-Carrier Protein] Reductase (Nadph, B-Specific) | NADH + H+ + a trans-delta2-cis,cis-delta9,27-C46:3-[acp] <-> NAD + a cis,cis-delta9,27-C46:2-[acp] | cytosol | 1.3.1.10 | - | -
cis,cis-delta9,27-3-oxo-C46:2-[acyl-carrier protein] reductase | NADPH + H+ + a cis,cis-delta9,27-3-oxo-C46:2-[acp] <-> NADP + a cis,cis-delta9,27-3-hydroxyC46:2-[acp] | cytosol | 1.1.1.100 | - | -
cis,cis-delta9,27-3-oxo-C46:2-[acyl-carrier protein] reductase | NADPH + H+ + a cis,cis-delta9,27-3-oxo-C46:2-[acp] <-> NADP + a cis,cis-delta9,27-3-hydroxyC46:2-[acp] | cytosol | 1.1.1.100 | - | -
cis,cis-delta9,27-3-oxo-C46:2-[acyl-carrier protein] reductase | NADPH + H+ + a cis,cis-delta9,27-3-oxo-C46:2-[acp] <-> NADP + a cis,cis-delta9,27-3-hydroxyC46:2-[acp] | cytosol | 1.1.1.100 | - | -
cis,cis-delta7,19-3-oxo-C38:2-[acyl-carrier protein] reductase | NADPH + H+ + a cis,cis-delta7,19-3-oxo-C38:2-[acp] <-> NADP + a cis,cis-delta7,19-3-hydroxyC38:2-[acp] | cytosol | 1.1.1.100 | - | -
cis,cis-delta7,19-3-hydroxyC38:2-[acyl-carrier protein] dehydratase | a cis,cis-delta7,19-3-hydroxyC38:2-[acp] <-> H2O + a trans-delta2-cis-cis-delta7-19-C38:3-[acp] | cytosol | - | - | -
Trans-Delta2-Cis-Cis-Delta7-19-C38:3-[Acyl-Carrier Protein] Reductase (Nadph, B-Specific) | NADH + H+ + a trans-delta2-cis-cis-delta7-19-C38:3-[acp] <-> NAD + a cis,cis-delta7,19-C38:2-[acp] | cytosol | 1.3.1.10 | - | -
Trans-Delta2-Cis-Cis-Delta7-19-C38:3-[Acyl-Carrier Protein] Reductase (Nadph, B-Specific) | NADH + H+ + a trans-delta2-cis-cis-delta7-19-C38:3-[acp] <-> NAD + a cis,cis-delta7,19-C38:2-[acp] | cytosol | 1.3.1.10 | - | -
cis,cis-delta7,19-3-oxo-C38:2-[acyl-carrier protein] reductase | NADPH + H+ + a cis,cis-delta7,19-3-oxo-C38:2-[acp] <-> NADP + a cis,cis-delta7,19-3-hydroxyC38:2-[acp] | cytosol | 1.1.1.100 | - | -
cis,cis-delta7,19-3-oxo-C38:2-[acyl-carrier protein] reductase | NADPH + H+ + a cis,cis-delta7,19-3-oxo-C38:2-[acp] <-> NADP + a cis,cis-delta7,19-3-hydroxyC38:2-[acp] | cytosol | 1.1.1.100 | - | -
cis,cis-delta7,19-3-oxo-C38:2-[acyl-carrier protein] reductase | NADPH + H+ + a cis,cis-delta7,19-3-oxo-C38:2-[acp] <-> NADP + a cis,cis-delta7,19-3-hydroxyC38:2-[acp] | cytosol | 1.1.1.100 | - | -
cis,cis-delta9,21-3-oxo-C40:2-[acyl-carrier protein] reductase | NADPH + H+ + a cis,cis-delta9,21-3-oxo-C40:2-[acp] <-> NADP + a cis,cis-delta 9,21-3-hydroxy C40:2-[acyl-carrier-protein] | cytosol | 1.1.1.100 | - | -
cis,cis-delta9,21-3-hydroxyC40:2-[acyl-carrier protein] dehydratase | a cis,cis-delta 9,21-3-hydroxy C40:2-[acyl-carrier-protein] <-> H2O + a trans-delta2-cis,cis-9,21-C40:3-[acp] | cytosol | - | - | -
Trans-Delta2-Cis,Cis-9,21-C40:3-[Acyl-Carrier Protein] Reductase (Nadph, B-Specific) | NADH + H+ + a trans-delta2-cis,cis-9,21-C40:3-[acp] <-> NAD + a cis,cis-delta9,21-C40:2-[acp] | cytosol | 1.3.1.10 | - | -
Trans-Delta2-Cis,Cis-9,21-C40:3-[Acyl-Carrier Protein] Reductase (Nadph, B-Specific) | NADH + H+ + a trans-delta2-cis,cis-9,21-C40:3-[acp] <-> NAD + a cis,cis-delta9,21-C40:2-[acp] | cytosol | 1.3.1.10 | - | -
cis,cis-delta9,21-3-oxo-C40:2-[acyl-carrier protein] reductase | NADPH + H+ + a cis,cis-delta9,21-3-oxo-C40:2-[acp] <-> NADP + a cis,cis-delta 9,21-3-hydroxy C40:2-[acyl-carrier-protein] | cytosol | 1.1.1.100 | - | -
cis,cis-delta9,21-3-oxo-C40:2-[acyl-carrier protein] reductase | NADPH + H+ + a cis,cis-delta9,21-3-oxo-C40:2-[acp] <-> NADP + a cis,cis-delta 9,21-3-hydroxy C40:2-[acyl-carrier-protein] | cytosol | 1.1.1.100 | - | -
cis,cis-delta9,21-3-oxo-C40:2-[acyl-carrier protein] reductase | NADPH + H+ + a cis,cis-delta9,21-3-oxo-C40:2-[acp] <-> NADP + a cis,cis-delta 9,21-3-hydroxy C40:2-[acyl-carrier-protein] | cytosol | 1.1.1.100 | - | -
cis,cis-delta13,25-3-oxo-C44:2-[acyl-carrier protein] reductase | NADPH + H+ + a cis,cis-delta13,25-3-oxo-C44:2-[acp] <-> NADP + a cis,cis 13,25-3-hydroxy C44:2-[acyl-carrier-protein] | cytosol | 1.1.1.100 | - | -
3-cis,cis-delta13,25-3-hydroxyC44:2-[acyl-carrier protein] dehydratase | a cis,cis 13,25-3-hydroxy C44:2-[acyl-carrier-protein] <-> H2O + a trans-delta2-cis,cis-delta13,25-C44:3-[acp] | cytosol | - | - | -
Trans-Delta2-Cis,Cis-Delta13,25-C44:3-[Acyl-Carrier Protein] Reductase (Nadph, B-Specific) | NADH + H+ + a trans-delta2-cis,cis-delta13,25-C44:3-[acp] <-> NAD + a cis,cis-delta13,25-C44:2-[acp] | cytosol | 1.3.1.10 | - | -
Trans-Delta2-Cis,Cis-Delta13,25-C44:3-[Acyl-Carrier Protein] Reductase (Nadph, B-Specific) | NADH + H+ + a trans-delta2-cis,cis-delta13,25-C44:3-[acp] <-> NAD + a cis,cis-delta13,25-C44:2-[acp] | cytosol | 1.3.1.10 | - | -
cis,cis-delta13,25-3-oxo-C44:2-[acyl-carrier protein] reductase | NADPH + H+ + a cis,cis-delta13,25-3-oxo-C44:2-[acp] <-> NADP + a cis,cis 13,25-3-hydroxy C44:2-[acyl-carrier-protein] | cytosol | 1.1.1.100 | - | -
cis,cis-delta13,25-3-oxo-C44:2-[acyl-carrier protein] reductase | NADPH + H+ + a cis,cis-delta13,25-3-oxo-C44:2-[acp] <-> NADP + a cis,cis 13,25-3-hydroxy C44:2-[acyl-carrier-protein] | cytosol | 1.1.1.100 | - | -
cis,cis-delta13,25-3-oxo-C44:2-[acyl-carrier protein] reductase | NADPH + H+ + a cis,cis-delta13,25-3-oxo-C44:2-[acp] <-> NADP + a cis,cis 13,25-3-hydroxy C44:2-[acyl-carrier-protein] | cytosol | 1.1.1.100 | - | -
cis,cis-delta19,31-3-oxo-C50:2-[acyl-carrier protein] reductase | NADPH + H+ + a cis,cis-delta19,31-3-oxo-C50:2-[acp] <-> NADP + a cis,cis-delta19,31-3-hydroxyC50:2-[acp] | cytosol | 1.1.1.100 | - | -
3-cis,cis-delta19,31-3-hydroxyC50:2-[acyl-carrier protein] dehydratase | a cis,cis-delta19,31-3-hydroxyC50:2-[acp] <-> H2O + a trans-delta2-cis,cis-delta19,31-C50:3-[acp] | cytosol | - | - | -
Trans-Delta2-Cis,Cis-Delta19,31-C50:3-[Acyl-Carrier Protein] Reductase (Nadph, B-Specific) | NADH + H+ + a trans-delta2-cis,cis-delta19,31-C50:3-[acp] <-> NAD + a cis,cis-delta19,31-C50:2-[acp] | cytosol | 1.3.1.10 | - | -
Trans-Delta2-Cis,Cis-Delta19,31-C50:3-[Acyl-Carrier Protein] Reductase (Nadph, B-Specific) | NADH + H+ + a trans-delta2-cis,cis-delta19,31-C50:3-[acp] <-> NAD + a cis,cis-delta19,31-C50:2-[acp] | cytosol | 1.3.1.10 | - | -
Cis,Cis-Delta19,31-C50:2-[Acp] Reductase | 2 S-Adenosyl-L-methionine + a cis,cis-delta19,31-C50:2-[acp] <-> 2 S-Adenosyl-homocysteine + 2 H+ + a C52-alpha-meroacyl-[acp] | cytosol | - | - | -
cis,cis-delta21,39-C58:2-[acp] methyltransferase-hydroxylase | H2O + S-Adenosyl-L-methionine + a cis,cis-delta21,39-C58:2-[acp] <-> S-Adenosyl-homocysteine + H+ + a cis-delta21-39-hydroxy-40-methyl-C59:1-[acp] | cytosol | - | - | -
cis-delta19-37-hydroxy-38-methyl-C57:1-[acp] methylase/isomerase | S-Adenosyl-L-methionine + a cis-delta19-37-hydroxy-38-methyl-C57:1-[acp] <-> S-Adenosyl-homocysteine + H+ + a trans-delta18-37-hydroxy-20,38-dimethyl-C58:1-[acp] | cytosol | - | - | -
cis-cyclopropane-delta19-37-hydroxy-38-methyl-C57:1-[acp] synthase | S-Adenosyl-L-methionine + a cis-delta19-37-methoxy-38-methyl-C57:1-[acp] <-> S-Adenosyl-homocysteine + H+ + a cis-methoxy-C59-meroacyl-[acp] | cytosol | - | - | -
rxn44389_c | S-Adenosyl-L-methionine + a trans-delta18-37-hydroxy-20,38-dimethyl-C58:1-[acp] <-> S-Adenosyl-homocysteine + H+ + a trans-delta18-37-methoxy-20,38-dimethyl-C58:1-[acp] | cytosol | - | - | -
rxn44782_c | S-Adenosyl-L-methionine + a cis-delta19-37-hydroxy-38-methyl-C57:1-[acp] <-> S-Adenosyl-homocysteine + H+ + a cis-delta19-37-methoxy-38-methyl-C57:1-[acp] | cytosol | - | - | -
Cis-Delta21-39-Hydroxy-40-Methyl-C59:1-[Acp] Synthase | S-Adenosyl-L-methionine + a cis-delta21-39-hydroxy-40-methyl-C59:1-[acp] <-> S-Adenosyl-homocysteine + H+ + a trans-delta20-39-hydroxy-40-methyl-C60:1-[acp] | cytosol | - | - | -
Cis-Delta21-39-Hydroxy-40-Methyl-C59:1-[Acp] Reductase | S-Adenosyl-L-methionine + a cis-delta21-39-oxo-40-methyl-C59:1-[acp] <-> S-Adenosyl-homocysteine + H+ + a cis-keto-C60-meroacyl-[acp] | cytosol | - | - | -
cis,cis-delta19-37-C56:2-[acp] methyltransferase-hydroxylase | H2O + S-Adenosyl-L-methionine + a cis,cis-delta19-37-C56:2-[acp] <-> S-Adenosyl-homocysteine + H+ + a cis-delta19-37-hydroxy-38-methyl-C57:1-[acp] | cytosol | - | - | -
Trans-Delta18-37-Hydroxy-38-Methyl-C58:1-[Acp] Reductase | S-Adenosyl-L-methionine + a trans-delta18-37-methoxy-20,38-dimethyl-C58:1-[acp] <-> S-Adenosyl-homocysteine + H+ + a trans-methoxy-C60-meroacyl-[acp] | cytosol | - | - | -
trans-delta20-39-hydroxy-40-methyl-C60:1-[acp] reductase | a trans-delta20-39-hydroxy-40-methyl-C60:1-[acp] <-> 2 H+ + a trans-keto-C61-meroacyl-[acp] | cytosol | 2.1.1.- | - | -
Trans-Delta20-39-Hydroxy-40-Methyl-C60:1-[Acp] Reductase | a trans-delta20-39-oxo-40-methyl-C60:1-[acp] <-> a trans-keto-C61-meroacyl-[acp] | cytosol | - | - | -
cis,cis-delta19,31-3-oxo-C50:2-[acyl-carrier protein] reductase | NADPH + H+ + a cis,cis-delta19,31-3-oxo-C50:2-[acp] <-> NADP + a cis,cis-delta19,31-3-hydroxyC50:2-[acp] | cytosol | 1.1.1.100 | - | -
cis,cis-delta19,31-3-oxo-C50:2-[acyl-carrier protein] reductase | NADPH + H+ + a cis,cis-delta19,31-3-oxo-C50:2-[acp] <-> NADP + a cis,cis-delta19,31-3-hydroxyC50:2-[acp] | cytosol | 1.1.1.100 | - | -
cis,cis-delta19,31-3-oxo-C50:2-[acyl-carrier protein] reductase | NADPH + H+ + a cis,cis-delta19,31-3-oxo-C50:2-[acp] <-> NADP + a cis,cis-delta19,31-3-hydroxyC50:2-[acp] | cytosol | 1.1.1.100 | - | -
cis-delta19-3-oxo-C38:1-[acyl-carrier protein] reductase | NADPH + H+ + a cis-delta19-3-oxo-C38:1-[acp] <-> NADP + a cis-delta19-3-hydroxyC38:1-[acp] | cytosol | 1.1.1.100 | - | -

Subsystem: superpathway of mycolate biosynthesis